AGORA2 Escherichia coli 2860650: Transport, periplasmatic (part 1 of 6)
Organism: Escherichia coli 2860650
1158 reactions.

reaction | equation | compartment | EC | gene rule | PMID
15DAPtex: 1,5-Diaminopentane diffusion extracellular to periplasm | 1,5-Diaminopentane [extracellular space] <-> 1,5-Diaminopentane [periplasm] | several | - | - | -
CADVtpp: Lysine/Cadaverine antiporter, periplasmatic | 1,5-Diaminopentane [cytosol] + H+ [periplasm] + L-lysine [periplasm] <-> 1,5-Diaminopentane [periplasm] + H+ [cytosol] + L-lysine [cytosol] | several | - | - | -
LYSt2rpp: L-lysine reversible transport via proton symport, periplasmatic | H+ [periplasm] + L-lysine [periplasm] <-> H+ [cytosol] + L-lysine [cytosol] | several | - | - | -
LYSt3pp: L-lysine transport out via proton antiport (cytoplasm to extracellular), periplasmatic | H+ [periplasm] + L-lysine [cytosol] -> H+ [cytosol] + L-lysine [periplasm] | several | - | - | -
LYS_Ltex: L-lysine diffusion extracellular to periplasm | L-lysine [extracellular space] <-> L-lysine [periplasm] | several | - | - | -
15DAPtpp: 1,5-Diaminopentane (cadaverine) export, periplasmatic | 1,5-Diaminopentane [cytosol] -> 1,5-Diaminopentane [periplasm] | several | - | - | -
1HIBUPGLU_Stex: 1-hydroxy S-ibuprofen-glucuronide diffusion extracellular to periplasm | 1-hydroxy S-ibuprofen-glucuronide [extracellular space] <-> 1-hydroxy S-ibuprofen-glucuronide [periplasm] | several | - | - | -
1HIBUPGLU_St2pp: Glucuronate transport in via proton symport (in),1-hydroxy S-ibuprofen-glucuronide, periplasmatic | 1-hydroxy S-ibuprofen-glucuronide [periplasm] + H+ [periplasm] -> 1-hydroxy S-ibuprofen-glucuronide [cytosol] + H+ [cytosol] | several | - | - | -
1HIBUP_Stepp: beta-glucuronidase reaction product export,1-hydroxy S-ibuprofen, periplasmatic | 1-hydroxy S-ibuprofen [cytosol] -> 1-hydroxy S-ibuprofen [periplasm] | several | - | - | -
1HIBUP_Stex: 1-hydroxy S-ibuprofen diffusion extracellular to periplasm | 1-hydroxy S-ibuprofen [extracellular space] <-> 1-hydroxy S-ibuprofen [periplasm] | several | - | - | -
1HMDGLUCtex: 1-OH-midazolam-glucuronide diffusion extracellular to periplasm | 1-OH-midazolam-glucuronide [extracellular space] <-> 1-OH-midazolam-glucuronide [periplasm] | several | - | - | -
1HMDGLUCt2pp: Glucuronate transport in via proton symport 1-OH-midazolam-glucuronide, periplasmatic | 1-OH-midazolam-glucuronide [periplasm] + H+ [periplasm] -> 1-OH-midazolam-glucuronide [cytosol] + H+ [cytosol] | several | - | - | -
1OHMDZtepp: beta-glucuronidase reaction product export 1-OH-midazolam, periplasmatic | 1-OH-midazolam [cytosol] -> 1-OH-midazolam [periplasm] | several | - | - | -
1OHMDZtex: 1-OH-midazolam diffusion extracellular to periplasm | 1-OH-midazolam [extracellular space] <-> 1-OH-midazolam [periplasm] | several | - | - | -
2DDGLCNtex: 2-Dehydro-3-deoxy-D-gluconate diffusion extracellular to periplasm | 2-Dehydro-3-deoxy-D-gluconate [extracellular space] <-> 2-Dehydro-3-deoxy-D-gluconate [periplasm] | several | - | - | -
DDGLCNt2rpp: 2-dehydro-3-deoxy-D-gluconate transport via proton symport, reversible, periplasmatic | 2-Dehydro-3-deoxy-D-gluconate [periplasm] + H+ [periplasm] <-> 2-Dehydro-3-deoxy-D-gluconate [cytosol] + H+ [cytosol] | several | - | - | -
2DMMQ8tex: 2-Demethylmenaquinone 8 diffusion extracellular to periplasm | 2-Demethylmenaquinone 8 [extracellular space] <-> 2-Demethylmenaquinone 8 [periplasm] | several | - | - | -
2DMMQ8abcpp: 2-Demethylmenaquinone 8 uptake via ABC transporter, periplasmatic | 2-Demethylmenaquinone 8 [periplasm] + ATP [cytosol] + H2O [cytosol] -> 2-Demethylmenaquinone 8 [cytosol] + ADP [cytosol] + H+ [cytosol] + phosphate [cytosol] | several | - | - | -
2HATVACIDGLUCtex: 2-hydroxy-atorvastatin-acyl-glucuronide diffusion extracellular to periplasm | 2-hydroxy-atorvastatin-acyl-glucuronide [extracellular space] <-> 2-hydroxy-atorvastatin-acyl-glucuronide [periplasm] | several | - | - | -
2HATVACIDGLUCt2pp: Glucuronate transport in via proton symport 2-hydroxy-atorvastatin-acyl-glucuronide, periplasmatic | 2-hydroxy-atorvastatin-acyl-glucuronide [periplasm] + H+ [periplasm] -> 2-hydroxy-atorvastatin-acyl-glucuronide [cytosol] + H+ [cytosol] | several | - | - | -
2HATVACIDtepp: beta-glucuronidase reaction product export 2-hydroxy-atorvastatin-acid / ortho-hydroxy-atorvastatin acid, periplasmatic | 2-hydroxy-atorvastatin-acid / ortho-hydroxy-atorvastatin acid [cytosol] -> 2-hydroxy-atorvastatin-acid / ortho-hydroxy-atorvastatin acid [periplasm] | several | - | - | -
2HATVACIDtex: 2-hydroxy-atorvastatin-acid / ortho-hydroxy-atorvastatin acid diffusion extracellular to periplasm | 2-hydroxy-atorvastatin-acid / ortho-hydroxy-atorvastatin acid [extracellular space] <-> 2-hydroxy-atorvastatin-acid / ortho-hydroxy-atorvastatin acid [periplasm] | several | - | - | -
2HATVLACGLUCtex: 2-hydroxy-atorvastatin-lactone-glucuronide diffusion extracellular to periplasm | 2-hydroxy-atorvastatin-lactone-glucuronide [extracellular space] <-> 2-hydroxy-atorvastatin-lactone-glucuronide [periplasm] | several | - | - | -
2HATVLACGLUCt2pp: Glucuronate transport in via proton symport 2-hydroxy-atorvastatin-lactone-glucuronide, periplasmatic | 2-hydroxy-atorvastatin-lactone-glucuronide [periplasm] + H+ [periplasm] -> 2-hydroxy-atorvastatin-lactone-glucuronide [cytosol] + H+ [cytosol] | several | - | - | -
2HATVLACtepp: beta-glucuronidase reaction product export 2-hydroxy-atorvastatin-lactone / ortho-hydroxy-atorvastatin lactone, periplasmatic | 2-hydroxy-atorvastatin-lactone / ortho-hydroxy-atorvastatin lactone [cytosol] -> 2-hydroxy-atorvastatin-lactone / ortho-hydroxy-atorvastatin lactone [periplasm] | several | - | - | -
2HATVLACtex: 2-hydroxy-atorvastatin-lactone / ortho-hydroxy-atorvastatin lactone diffusion extracellular to periplasm | 2-hydroxy-atorvastatin-lactone / ortho-hydroxy-atorvastatin lactone [extracellular space] <-> 2-hydroxy-atorvastatin-lactone / ortho-hydroxy-atorvastatin lactone [periplasm] | several | - | - | -
2HIBUPGLU_Stex: 2-hydroxy S-ibuprofen-glucuronide diffusion extracellular to periplasm | 2-hydroxy S-ibuprofen-glucuronide [extracellular space] <-> 2-hydroxy S-ibuprofen-glucuronide [periplasm] | several | - | - | -
2HIBUPGLU_St2pp: Glucuronate transport in via proton symport (in),2-hydroxy S-ibuprofen-glucuronide, periplasmatic | 2-hydroxy S-ibuprofen-glucuronide [periplasm] + H+ [periplasm] -> 2-hydroxy S-ibuprofen-glucuronide [cytosol] + H+ [cytosol] | several | - | - | -
2HIBUP_Stepp: beta-glucuronidase reaction product export,2-hydroxy-S-ibuprofen, periplasmatic | 2-hydroxy-S-ibuprofen [cytosol] -> 2-hydroxy-S-ibuprofen [periplasm] | several | - | - | -
2HIBUP_Stex: 2-hydroxy-S-ibuprofen diffusion extracellular to periplasm | 2-hydroxy-S-ibuprofen [extracellular space] <-> 2-hydroxy-S-ibuprofen [periplasm] | several | - | - | -
2HYOXPLACtex: 2-Hydroxyphenylacetate diffusion extracellular to periplasm | 2-Hydroxyphenylacetate [extracellular space] <-> 2-Hydroxyphenylacetate [periplasm] | several | - | - | -
2HYOXPLACt2rpp: 2-Hydroxyphenylacetate transport in via proton symport reversible, periplasmatic | 2-Hydroxyphenylacetate [periplasm] + H+ [periplasm] <-> 2-Hydroxyphenylacetate [cytosol] + H+ [cytosol] | several | - | - | -
2OBUTtex: 2-Oxobutanoate diffusion extracellular to periplasm | 2-Oxobutanoate [extracellular space] <-> 2-Oxobutanoate [periplasm] | several | - | - | -
2OBUTt2rpp: 2-Oxobutanoate transport via proton symport, reversible, periplasmatic | 2-Oxobutanoate [periplasm] + H+ [periplasm] <-> 2-Oxobutanoate [cytosol] + H+ [cytosol] | several | - | - | -
2OH_CBZ_GLCtex: 2-Hydroxy Carbamazepine Glucuronide diffusion extracellular to periplasm | 2-Hydroxy Carbamazepine Glucuronide [extracellular space] <-> 2-Hydroxy Carbamazepine Glucuronide [periplasm] | several | - | - | -
2OH_CBZ_GLCt2pp: Glucuronate transport in via proton symport 2-Hydroxy Carbamazepine Glucuronide, periplasmatic | 2-Hydroxy Carbamazepine Glucuronide [periplasm] + H+ [periplasm] -> 2-Hydroxy Carbamazepine Glucuronide [cytosol] + H+ [cytosol] | several | - | - | -
2OH_CBZtepp: beta-glucuronidase reaction product export 2-Hydroxycarbamazepine, periplasmatic | 2-Hydroxycarbamazepine [cytosol] -> 2-Hydroxycarbamazepine [periplasm] | several | - | - | -
2OH_CBZtex: 2-Hydroxycarbamazepine diffusion extracellular to periplasm | 2-Hydroxycarbamazepine [extracellular space] <-> 2-Hydroxycarbamazepine [periplasm] | several | - | - | -
2OH_MTZ_GLCtex: 2-Hydroxymetronidazole Glucuronide diffusion extracellular to periplasm | 2-Hydroxymetronidazole Glucuronide [extracellular space] <-> 2-Hydroxymetronidazole Glucuronide [periplasm] | several | - | - | -
2OH_MTZ_GLCt2pp: Glucuronate transport in via proton symport 2-Hydroxymetronidazole Glucuronide, periplasmatic | 2-Hydroxymetronidazole Glucuronide [periplasm] + H+ [periplasm] -> 2-Hydroxymetronidazole Glucuronide [cytosol] + H+ [cytosol] | several | - | - | -
2OH_MTZtepp: beta-glucuronidase reaction product export 2-Hydroxymetronidazole, periplasmatic | 2-Hydroxymetronidazole [cytosol] -> 2-Hydroxymetronidazole [periplasm] | several | - | - | -
2OH_MTZtex: 2-Hydroxymetronidazole diffusion extracellular to periplasm | 2-Hydroxymetronidazole [extracellular space] <-> 2-Hydroxymetronidazole [periplasm] | several | - | - | -
34DHPHAtex: (3,4-dihydroxyphenyl)acetate diffusion extracellular to periplasm | (3,4-dihydroxyphenyl)acetate [extracellular space] <-> (3,4-dihydroxyphenyl)acetate [periplasm] | several | - | - | -
34DHPHAt2rpp: (3,4-dihydroxyphenyl)acetate transport in via proton symport reversible, periplasmatic | (3,4-dihydroxyphenyl)acetate [periplasm] + H+ [periplasm] <-> (3,4-dihydroxyphenyl)acetate [cytosol] + H+ [cytosol] | several | - | - | -
34DHPHEtex: L-dopa diffusion extracellular to periplasm | L-dopa [extracellular space] <-> L-dopa [periplasm] | several | - | - | -
DOPA34DHPHEtpp: L-Dopa/Dopamine antiport, periplasmatic | L-dopa [periplasm] + Dopamine [cytosol] <-> L-dopa [cytosol] + Dopamine [periplasm] | several | - | - | -
DOPAtex: Dopamine diffusion extracellular to periplasm | Dopamine [extracellular space] <-> Dopamine [periplasm] | several | - | - | -
3HIBUPGLU_Stex: 3-hydroxy S-ibuprofen-glucuronide diffusion extracellular to periplasm | 3-hydroxy S-ibuprofen-glucuronide [extracellular space] <-> 3-hydroxy S-ibuprofen-glucuronide [periplasm] | several | - | - | -
3HIBUPGLU_St2pp: Glucuronate transport in via proton symport (in),3-hydroxy S-ibuprofen-glucuronide, periplasmatic | 3-hydroxy S-ibuprofen-glucuronide [periplasm] + H+ [periplasm] -> 3-hydroxy S-ibuprofen-glucuronide [cytosol] + H+ [cytosol] | several | - | - | -
3HIBUP_Stepp: beta-glucuronidase reaction product export,3-hydroxy S-ibuprofen, periplasmatic | 3-hydroxy S-ibuprofen [cytosol] -> 3-hydroxy S-ibuprofen [periplasm] | several | - | - | -
3HIBUP_Stex: 3-hydroxy S-ibuprofen diffusion extracellular to periplasm | 3-hydroxy S-ibuprofen [extracellular space] <-> 3-hydroxy S-ibuprofen [periplasm] | several | - | - | -
3HPHACtex: 3-Hydroxyphenylacetate diffusion extracellular to periplasm | 3-Hydroxyphenylacetate [extracellular space] <-> 3-Hydroxyphenylacetate [periplasm] | several | - | - | -
33HPHACt2rpp: 3-Hydroxyphenylacetate transport in via proton symport reversible, periplasmatic | 3-Hydroxyphenylacetate [periplasm] + H+ [periplasm] <-> 3-Hydroxyphenylacetate [cytosol] + H+ [cytosol] | several | - | - | -
3MEACMPtepp: beta-glucuronidase reaction product export 3-methoxy-acetaminophen, periplasmatic | 3-methoxy-acetaminophen [cytosol] -> 3-methoxy-acetaminophen [periplasm] | several | - | - | -
3MEACMPtex: 3-methoxy-acetaminophen diffusion extracellular to periplasm | 3-methoxy-acetaminophen [extracellular space] <-> 3-methoxy-acetaminophen [periplasm] | several | - | - | -
3OH_CBZ_GLCtex: 3-Hydroxy Carbamazepine Glucuronide diffusion extracellular to periplasm | 3-Hydroxy Carbamazepine Glucuronide [extracellular space] <-> 3-Hydroxy Carbamazepine Glucuronide [periplasm] | several | - | - | -
3OH_CBZ_GLCt2pp: Glucuronate transport in via proton symport 3-Hydroxy Carbamazepine Glucuronide, periplasmatic | 3-Hydroxy Carbamazepine Glucuronide [periplasm] + H+ [periplasm] -> 3-Hydroxy Carbamazepine Glucuronide [cytosol] + H+ [cytosol] | several | - | - | -
3OH_CBZtepp: beta-glucuronidase reaction product export 3-Hydroxycarbamazepine, periplasmatic | 3-Hydroxycarbamazepine [cytosol] -> 3-Hydroxycarbamazepine [periplasm] | several | - | - | -
3OH_CBZtex: 3-Hydroxycarbamazepine diffusion extracellular to periplasm | 3-Hydroxycarbamazepine [extracellular space] <-> 3-Hydroxycarbamazepine [periplasm] | several | - | - | -
3OH_DLOR_GLCtex: 3-Hydroxydesloratadine Glucuronide diffusion extracellular to periplasm | 3-Hydroxydesloratadine Glucuronide [extracellular space] <-> 3-Hydroxydesloratadine Glucuronide [periplasm] | several | - | - | -
3OH_DLOR_GLCt2pp: Glucuronate transport in via proton symport 3-Hydroxydesloratadine Glucuronide, periplasmatic | 3-Hydroxydesloratadine Glucuronide [periplasm] + H+ [periplasm] -> 3-Hydroxydesloratadine Glucuronide [cytosol] + H+ [cytosol] | several | - | - | -
3OH_DLORtepp: beta-glucuronidase reaction product export 3-Hydroxydesloratadine, periplasmatic | 3-Hydroxydesloratadine [cytosol] -> 3-Hydroxydesloratadine [periplasm] | several | - | - | -
3OH_DLORtex: 3-Hydroxydesloratadine diffusion extracellular to periplasm | 3-Hydroxydesloratadine [extracellular space] <-> 3-Hydroxydesloratadine [periplasm] | several | - | - | -
3OH_MDEA_GLCtex: 3-Hydroxy N-Desethylamiodarone Glucuronide (3-Hydroxy_MDEA_Glc) (M15) diffusion extracellular to periplasm | 3-Hydroxy N-Desethylamiodarone Glucuronide (3-Hydroxy_MDEA_Glc) (M15) [extracellular space] <-> 3-Hydroxy N-Desethylamiodarone Glucuronide (3-Hydroxy_MDEA_Glc) (M15) [periplasm] | several | - | - | -
3OH_MDEA_GLCt2pp: Glucuronate transport in via proton symport 3-Hydroxy N-Desethylamiodarone Glucuronide (3-Hydroxy_MDEA_Glc) (M15), periplasmatic | 3-Hydroxy N-Desethylamiodarone Glucuronide (3-Hydroxy_MDEA_Glc) (M15) [periplasm] + H+ [periplasm] -> 3-Hydroxy N-Desethylamiodarone Glucuronide (3-Hydroxy_MDEA_Glc) (M15) [cytosol] + H+ [cytosol] | several | - | - | -
3OH_MDEAtepp: beta-glucuronidase reaction product export 3-Hydroxy N-Desethylamiodarone (3-Hydroxy_MDEA) (M8), periplasmatic | 3-Hydroxy N-Desethylamiodarone (3-Hydroxy_MDEA) (M8) [cytosol] -> 3-Hydroxy N-Desethylamiodarone (3-Hydroxy_MDEA) (M8) [periplasm] | several | - | - | -
3OH_MDEAtex: 3-Hydroxy N-Desethylamiodarone (3-Hydroxy_MDEA) (M8) diffusion extracellular to periplasm | 3-Hydroxy N-Desethylamiodarone (3-Hydroxy_MDEA) (M8) [extracellular space] <-> 3-Hydroxy N-Desethylamiodarone (3-Hydroxy_MDEA) (M8) [periplasm] | several | - | - | -
3OH_MXN_GLCtex: 3-Hydroxymorphinan O-Glucuronide diffusion extracellular to periplasm | 3-Hydroxymorphinan O-Glucuronide [extracellular space] <-> 3-Hydroxymorphinan O-Glucuronide [periplasm] | several | - | - | -
3OH_MXN_GLCt2pp: Glucuronate transport in via proton symport 3-Hydroxymorphinan O-Glucuronide, periplasmatic | 3-Hydroxymorphinan O-Glucuronide [periplasm] + H+ [periplasm] -> 3-Hydroxymorphinan O-Glucuronide [cytosol] + H+ [cytosol] | several | - | - | -
3OH_MXNtepp: beta-glucuronidase reaction product export 3-Hydroxymorphinan, periplasmatic | 3-Hydroxymorphinan [cytosol] -> 3-Hydroxymorphinan [periplasm] | several | - | - | -
3OH_MXNtex: 3-Hydroxymorphinan diffusion extracellular to periplasm | 3-Hydroxymorphinan [extracellular space] <-> 3-Hydroxymorphinan [periplasm] | several | - | - | -
4ABUTtex: 4-Aminobutanoate diffusion extracellular to periplasm | 4-Aminobutanoate [extracellular space] <-> 4-Aminobutanoate [periplasm] | several | - | - | -
ABUTt2pp: 4-aminobutyrate reversible transport in via proton symport, irreversible, periplasmatic | 4-Aminobutanoate [periplasm] + H+ [periplasm] -> 4-Aminobutanoate [cytosol] + H+ [cytosol] | several | - | - | -
GLUABUTt7pp: 4-aminobutyrate/glutamate antiport, periplasmatic | 4-Aminobutanoate [cytosol] + L-glutamate [periplasm] <-> 4-Aminobutanoate [periplasm] + L-glutamate [cytosol] | several | - | - | -
4ABZtex: 4-Aminobenzoate diffusion extracellular to periplasm | 4-Aminobenzoate [extracellular space] <-> 4-Aminobenzoate [periplasm] | several | - | - | -
4ABZt2pp: 4-aminobenzoic acid transport via proton symport, periplasmatic | 4-Aminobenzoate [periplasm] + H+ [periplasm] -> 4-Aminobenzoate [cytosol] + H+ [cytosol] | several | - | - | -
4DH_TPNO_1GLCtex: 4-Dehydroxytempol 1-O-Glucuronide diffusion extracellular to periplasm | 4-Dehydroxytempol 1-O-Glucuronide [extracellular space] <-> 4-Dehydroxytempol 1-O-Glucuronide [periplasm] | several | - | - | -
4DH_TPNO_1GLCt2pp: Glucuronate transport in via proton symport 4-Dehydroxytempol 1-O-Glucuronide, periplasmatic | 4-Dehydroxytempol 1-O-Glucuronide [periplasm] + H+ [periplasm] -> 4-Dehydroxytempol 1-O-Glucuronide [cytosol] + H+ [cytosol] | several | - | - | -
4DH_TPNOtepp: beta-glucuronidase reaction product export 4-Dehydroxytempol, periplasmatic | 4-Dehydroxytempol [cytosol] -> 4-Dehydroxytempol [periplasm] | several | - | - | -
4DH_TPNOtex: 4-Dehydroxytempol diffusion extracellular to periplasm | 4-Dehydroxytempol [extracellular space] <-> 4-Dehydroxytempol [periplasm] | several | - | - | -
4HMDGLUCtex: 4-OH-midazolam-glucuronide diffusion extracellular to periplasm | 4-OH-midazolam-glucuronide [extracellular space] <-> 4-OH-midazolam-glucuronide [periplasm] | several | - | - | -
4HMDGLUCt2pp: Glucuronate transport in via proton symport 4-OH-midazolam-glucuronide, periplasmatic | 4-OH-midazolam-glucuronide [periplasm] + H+ [periplasm] -> 4-OH-midazolam-glucuronide [cytosol] + H+ [cytosol] | several | - | - | -
4HOXPACDtex: (4-hydroxyphenyl)acetaldehyde diffusion extracellular to periplasm | (4-hydroxyphenyl)acetaldehyde [extracellular space] <-> (4-hydroxyphenyl)acetaldehyde [periplasm] | several | - | - | -
4HOXPACDt2rpp: (4-hydroxyphenyl)acetaldehyde transport in via proton symport reversible, periplasmatic | (4-hydroxyphenyl)acetaldehyde [periplasm] + H+ [periplasm] <-> (4-hydroxyphenyl)acetaldehyde [cytosol] + H+ [cytosol] | several | - | - | -
4OHMDZtepp: beta-glucuronidase reaction product export 4-OH-midazolam, periplasmatic | 4-OH-midazolam [cytosol] -> 4-OH-midazolam [periplasm] | several | - | - | -
4OHMDZtex: 4-OH-midazolam diffusion extracellular to periplasm | 4-OH-midazolam [extracellular space] <-> 4-OH-midazolam [periplasm] | several | - | - | -
4OH_DCF_GLCtex: 4-Hydroxydiclofenac Glucuronide diffusion extracellular to periplasm | 4-Hydroxydiclofenac Glucuronide [extracellular space] <-> 4-Hydroxydiclofenac Glucuronide [periplasm] | several | - | - | -
4OH_DCF_GLCt2pp: Glucuronate transport in via proton symport 4-Hydroxydiclofenac Glucuronide, periplasmatic | 4-Hydroxydiclofenac Glucuronide [periplasm] + H+ [periplasm] -> 4-Hydroxydiclofenac Glucuronide [cytosol] + H+ [cytosol] | several | - | - | -
4OH_DCFtepp: beta-glucuronidase reaction product export 4-Hydroxydiclofenac, periplasmatic | 4-Hydroxydiclofenac [cytosol] -> 4-Hydroxydiclofenac [periplasm] | several | - | - | -
4OH_DCFtex: 4-Hydroxydiclofenac diffusion extracellular to periplasm | 4-Hydroxydiclofenac [extracellular space] <-> 4-Hydroxydiclofenac [periplasm] | several | - | - | -
4OH_KP_GLCtex: 4-Hydroxybenzyl Ketoprofen Glucuronide diffusion extracellular to periplasm | 4-Hydroxybenzyl Ketoprofen Glucuronide [extracellular space] <-> 4-Hydroxybenzyl Ketoprofen Glucuronide [periplasm] | several | - | - | -
4OH_KP_GLCt2pp: Glucuronate transport in via proton symport 4-Hydroxybenzyl Ketoprofen Glucuronide, periplasmatic | 4-Hydroxybenzyl Ketoprofen Glucuronide [periplasm] + H+ [periplasm] -> 4-Hydroxybenzyl Ketoprofen Glucuronide [cytosol] + H+ [cytosol] | several | - | - | -
4OH_KPtepp: beta-glucuronidase reaction product export 4-Hydroxybenzyl Ketoprofen, periplasmatic | 4-Hydroxybenzyl Ketoprofen [cytosol] -> 4-Hydroxybenzyl Ketoprofen [periplasm] | several | - | - | -
4OH_KPtex: 4-Hydroxybenzyl Ketoprofen diffusion extracellular to periplasm | 4-Hydroxybenzyl Ketoprofen [extracellular space] <-> 4-Hydroxybenzyl Ketoprofen [periplasm] | several | - | - | -
4OH_LEVOLE_GLCtex: 4-Hydroxy Levamisole Glucuronide diffusion extracellular to periplasm | 4-Hydroxy Levamisole Glucuronide [extracellular space] <-> 4-Hydroxy Levamisole Glucuronide [periplasm] | several | - | - | -
4OH_LEVOLE_GLCt2pp: Glucuronate transport in via proton symport 4-Hydroxy Levamisole Glucuronide, periplasmatic | 4-Hydroxy Levamisole Glucuronide [periplasm] + H+ [periplasm] -> 4-Hydroxy Levamisole Glucuronide [cytosol] + H+ [cytosol] | several | - | - | -
4OH_LEVOLEtepp: beta-glucuronidase reaction product export 4-Hydroxy Levamisole (M1), periplasmatic | 4-Hydroxy Levamisole (M1) [cytosol] -> 4-Hydroxy Levamisole (M1) [periplasm] | several | - | - | -
4OH_LEVOLEtex: 4-Hydroxy Levamisole (M1) diffusion extracellular to periplasm | 4-Hydroxy Levamisole (M1) [extracellular space] <-> 4-Hydroxy Levamisole (M1) [periplasm] | several | - | - | -
4OH_METH_GLCtex: 4-Hydroxymethamphetamine Glucuronide diffusion extracellular to periplasm | 4-Hydroxymethamphetamine Glucuronide [extracellular space] <-> 4-Hydroxymethamphetamine Glucuronide [periplasm] | several | - | - | -
4OH_METH_GLCt2pp: Glucuronate transport in via proton symport 4-Hydroxymethamphetamine Glucuronide, periplasmatic | 4-Hydroxymethamphetamine Glucuronide [periplasm] + H+ [periplasm] -> 4-Hydroxymethamphetamine Glucuronide [cytosol] + H+ [cytosol] | several | - | - | -
4OH_METHtepp: beta-glucuronidase reaction product export 4-Hydroxymethamphetamine, periplasmatic | 4-Hydroxymethamphetamine [cytosol] -> 4-Hydroxymethamphetamine [periplasm] | several | - | - | -
4OH_METHtex: 4-Hydroxymethamphetamine diffusion extracellular to periplasm | 4-Hydroxymethamphetamine [extracellular space] <-> 4-Hydroxymethamphetamine [periplasm] | several | - | - | -
4OH_PROPL_GLCtex: 4-Hydroxypropranolol Glucuronide diffusion extracellular to periplasm | 4-Hydroxypropranolol Glucuronide [extracellular space] <-> 4-Hydroxypropranolol Glucuronide [periplasm] | several | - | - | -
4OH_PROPL_GLCt2pp: Glucuronate transport in via proton symport 4-Hydroxypropranolol Glucuronide, periplasmatic | 4-Hydroxypropranolol Glucuronide [periplasm] + H+ [periplasm] -> 4-Hydroxypropranolol Glucuronide [cytosol] + H+ [cytosol] | several | - | - | -
4OH_PROPLtepp: beta-glucuronidase reaction product export 4-Hydroxypropanolol, periplasmatic | 4-Hydroxypropanolol [cytosol] -> 4-Hydroxypropanolol [periplasm] | several | - | - | -
4OH_PROPLtex: 4-Hydroxypropanolol diffusion extracellular to periplasm | 4-Hydroxypropanolol [extracellular space] <-> 4-Hydroxypropanolol [periplasm] | several | - | - | -
4OH_TRZ_GLCtex: 4-Hydroxy Triazolam Glucuronide diffusion extracellular to periplasm | 4-Hydroxy Triazolam Glucuronide [extracellular space] <-> 4-Hydroxy Triazolam Glucuronide [periplasm] | several | - | - | -
4OH_TRZ_GLCt2pp: Glucuronate transport in via proton symport 4-Hydroxy Triazolam Glucuronide, periplasmatic | 4-Hydroxy Triazolam Glucuronide [periplasm] + H+ [periplasm] -> 4-Hydroxy Triazolam Glucuronide [cytosol] + H+ [cytosol] | several | - | - | -
4OH_TRZtepp: beta-glucuronidase reaction product export 4-Hydroxytriazolam, periplasmatic | 4-Hydroxytriazolam [cytosol] -> 4-Hydroxytriazolam [periplasm] | several | - | - | -
4OH_TRZtex: 4-Hydroxytriazolam diffusion extracellular to periplasm | 4-Hydroxytriazolam [extracellular space] <-> 4-Hydroxytriazolam [periplasm] | several | - | - | -
4OH_VCZ_GLCtex: 4-Hydroxyvoriconazole Glucuronide diffusion extracellular to periplasm | 4-Hydroxyvoriconazole Glucuronide [extracellular space] <-> 4-Hydroxyvoriconazole Glucuronide [periplasm] | several | - | - | -
4OH_VCZ_GLCt2pp: Glucuronate transport in via proton symport 4-Hydroxyvoriconazole Glucuronide, periplasmatic | 4-Hydroxyvoriconazole Glucuronide [periplasm] + H+ [periplasm] -> 4-Hydroxyvoriconazole Glucuronide [cytosol] + H+ [cytosol] | several | - | - | -
4OH_VCZtepp: beta-glucuronidase reaction product export 4-Hydroxyvoriconazole, periplasmatic | 4-Hydroxyvoriconazole [cytosol] -> 4-Hydroxyvoriconazole [periplasm] | several | - | - | -
4OH_VCZtex: 4-Hydroxyvoriconazole diffusion extracellular to periplasm | 4-Hydroxyvoriconazole [extracellular space] <-> 4-Hydroxyvoriconazole [periplasm] | several | - | - | -
5ASAtex: 5-aminosalicylic acid (Mesalamine) diffusion extracellular to periplasm | 5-Aminosalicylic Acid (Mesalamine) [extracellular space] <-> 5-Aminosalicylic Acid (Mesalamine) [periplasm] | several | - | - | -
5ASAppp: 5-aminosalicylic acid permease, periplasmatic | 5-Aminosalicylic Acid (Mesalamine) [periplasm] <-> 5-Aminosalicylic Acid (Mesalamine) [cytosol] | several | - | - | -
5FURAtex: 5-Fluorouracil diffusion extracellular to periplasm | 5-Fluorouracil [extracellular space] <-> 5-Fluorouracil [periplasm] | several | - | - | -
5FURAtpp: 5-Fluorouracil transport via Faciliated Diffusion, periplasmatic | 5-Fluorouracil [periplasm] <-> 5-Fluorouracil [cytosol] | several | - | - | -
5MTHFtex: 5-Methyltetrahydrofolate diffusion extracellular to periplasm | 5-Methyltetrahydrofolate [extracellular space] <-> 5-Methyltetrahydrofolate [periplasm] | several | - | - | -
5OHFVSGLUtex: 5-hydroxy-fluvastatin-glucuronide diffusion extracellular to periplasm | 5-hydroxy-fluvastatin-glucuronide [extracellular space] <-> 5-hydroxy-fluvastatin-glucuronide [periplasm] | several | - | - | -
5OHFVSGLUt2pp: Glucuronate transport in via proton symport 5-hydroxy-fluvastatin-glucuronide, periplasmatic | 5-hydroxy-fluvastatin-glucuronide [periplasm] + H+ [periplasm] -> 5-hydroxy-fluvastatin-glucuronide [cytosol] + H+ [cytosol] | several | - | - | -
5OHFVStepp: beta-glucuronidase reaction product export 5-hydroxy-fluvastatin, periplasmatic | 5-hydroxy-fluvastatin [cytosol] -> 5-hydroxy-fluvastatin [periplasm] | several | - | - | -
5OHFVStex: 5-hydroxy-fluvastatin diffusion extracellular to periplasm | 5-hydroxy-fluvastatin [extracellular space] <-> 5-hydroxy-fluvastatin [periplasm] | several | - | - | -
5OH_SULFP_GLCtex: 5-Hydroxy-Sulfapyridine-O-Glucuronide diffusion extracellular to periplasm | 5-Hydroxy-Sulfapyridine-O-Glucuronide [extracellular space] <-> 5-Hydroxy-Sulfapyridine-O-Glucuronide [periplasm] | several | - | - | -
5OH_SULFP_GLCt2pp: Glucuronate transport in via proton symport 5-Hydroxy-Sulfapyridine-O-Glucuronide, periplasmatic | 5-Hydroxy-Sulfapyridine-O-Glucuronide [periplasm] + H+ [periplasm] -> 5-Hydroxy-Sulfapyridine-O-Glucuronide [cytosol] + H+ [cytosol] | several | - | - | -
5OH_SULFPtepp: beta-glucuronidase reaction product export 5-Hydroxy-Sulfapyridine, periplasmatic | 5-Hydroxy-Sulfapyridine [cytosol] -> 5-Hydroxy-Sulfapyridine [periplasm] | several | - | - | -
5OH_SULFPtex: 5-Hydroxy-Sulfapyridine diffusion extracellular to periplasm | 5-Hydroxy-Sulfapyridine [extracellular space] <-> 5-Hydroxy-Sulfapyridine [periplasm] | several | - | - | -
6BHGLZGLCtex: 6-beta-OH-gliclazide-glucuronide diffusion extracellular to periplasm | 6-beta-OH-gliclazide-glucuronide [extracellular space] <-> 6-beta-OH-gliclazide-glucuronide [periplasm] | several | - | - | -
6BHGLZGLCt2pp: Glucuronate transport in via proton symport 6-beta-OH-gliclazide-glucuronide, periplasmatic | 6-beta-OH-gliclazide-glucuronide [periplasm] + H+ [periplasm] -> 6-beta-OH-gliclazide-glucuronide [cytosol] + H+ [cytosol] | several | - | - | -
6BHGLZtepp: beta-glucuronidase reaction product export 6-beta-OH-gliclazide, periplasmatic | 6-beta-OH-gliclazide [cytosol] -> 6-beta-OH-gliclazide [periplasm] | several | - | - | -
6BHGLZtex: 6-beta-OH-gliclazide diffusion extracellular to periplasm | 6-beta-OH-gliclazide [extracellular space] <-> 6-beta-OH-gliclazide [periplasm] | several | - | - | -
6OHFVSGLUtex: 6-hydroxy-fluvastatin-glucuronide diffusion extracellular to periplasm | 6-hydroxy-fluvastatin-glucuronide [extracellular space] <-> 6-hydroxy-fluvastatin-glucuronide [periplasm] | several | - | - | -
6OHFVSGLUt2pp: Glucuronate transport in via proton symport 6-hydroxy-fluvastatin-glucuronide, periplasmatic | 6-hydroxy-fluvastatin-glucuronide [periplasm] + H+ [periplasm] -> 6-hydroxy-fluvastatin-glucuronide [cytosol] + H+ [cytosol] | several | - | - | -
6OHFVStepp: beta-glucuronidase reaction product export 6-hydroxy-fluvastatin, periplasmatic | 6-hydroxy-fluvastatin [cytosol] -> 6-hydroxy-fluvastatin [periplasm] | several | - | - | -
6OHFVStex: 6-hydroxy-fluvastatin diffusion extracellular to periplasm | 6-hydroxy-fluvastatin [extracellular space] <-> 6-hydroxy-fluvastatin [periplasm] | several | - | - | -
7A_CZPtex: 7-Aminoclonazepam diffusion extracellular to periplasm | 7-Aminoclonazepam [extracellular space] <-> 7-Aminoclonazepam [periplasm] | several | - | - | -
7BHGLZGLCtex: 7-beta-OH-gliclazide-glucuronide diffusion extracellular to periplasm | 7-beta-OH-gliclazide-glucuronide [extracellular space] <-> 7-beta-OH-gliclazide-glucuronide [periplasm] | several | - | - | -
7BHGLZGLCt2pp: Glucuronate transport in via proton symport (in),7-beta-OH-gliclazide-glucuronide, periplasmatic | 7-beta-OH-gliclazide-glucuronide [periplasm] + H+ [periplasm] -> 7-beta-OH-gliclazide-glucuronide [cytosol] + H+ [cytosol] | several | - | - | -
7BHGLZtepp: beta-glucuronidase reaction product export,7-beta-OH-gliclazide, periplasmatic | 7-beta-OH-gliclazide [cytosol] -> 7-beta-OH-gliclazide [periplasm] | several | - | - | -
7BHGLZtex: 7-beta-OH-gliclazide diffusion extracellular to periplasm | 7-beta-OH-gliclazide [extracellular space] <-> 7-beta-OH-gliclazide [periplasm] | several | - | - | -
7DHCDCHOLtex: 7-Dehydrochenodeoxycholate diffusion extracellular to periplasm | 7-Dehydrochenodeoxycholate [extracellular space] <-> 7-Dehydrochenodeoxycholate [periplasm] | several | - | - | -
7OCHOLATEtex: 3alpha,12alpha-Dihydroxy-7-oxo-5beta-cholanate diffusion extracellular to periplasm | 3alpha,12alpha-Dihydroxy-7-oxo-5beta-cholanate [extracellular space] <-> 3alpha,12alpha-Dihydroxy-7-oxo-5beta-cholanate [periplasm] | several | - | - | -
BIACt4pp: Bile acid transport, 7-Dehydrocholate, periplasmatic | 3alpha,12alpha-Dihydroxy-7-oxo-5beta-cholanate [periplasm] + H+ [periplasm] <-> 3alpha,12alpha-Dihydroxy-7-oxo-5beta-cholanate [cytosol] + H+ [cytosol] | several | - | - | -
7OH_EFV_GLCtex: 7-hydroxy-Efavirenz Glucuronide diffusion extracellular to periplasm | 7-hydroxy-Efavirenz Glucuronide [extracellular space] <-> 7-hydroxy-Efavirenz Glucuronide [periplasm] | several | - | - | -
7OH_EFV_GLCt2pp: Glucuronate transport in via proton symport 7-hydroxy-Efavirenz Glucuronide, periplasmatic | 7-hydroxy-Efavirenz Glucuronide [periplasm] + H+ [periplasm] -> 7-hydroxy-Efavirenz Glucuronide [cytosol] + H+ [cytosol] | several | - | - | -
7OH_EFVtepp: beta-glucuronidase reaction product export 7-hydroxy-Efavirenz, periplasmatic | 7-hydroxy-Efavirenz [cytosol] -> 7-hydroxy-Efavirenz [periplasm] | several | - | - | -
7OH_EFVtex: 7-hydroxy-Efavirenz diffusion extracellular to periplasm | 7-hydroxy-Efavirenz [extracellular space] <-> 7-hydroxy-Efavirenz [periplasm] | several | - | - | -
814DIOH_EFV_GLCtex: 8,14-Dihydroxyefavirenz Glucuronide diffusion extracellular to periplasm | 8,14-Dihydroxyefavirenz Glucuronide [extracellular space] <-> 8,14-Dihydroxyefavirenz Glucuronide [periplasm] | several | - | - | -
814DIOH_EFV_GLCt2pp: Glucuronate transport in via proton symport 8 14-Dihydroxyefavirenz Glucuronide, periplasmatic | 8,14-Dihydroxyefavirenz Glucuronide [periplasm] + H+ [periplasm] -> 8,14-Dihydroxyefavirenz Glucuronide [cytosol] + H+ [cytosol] | several | - | - | -
814DIOH_EFVtepp: beta-glucuronidase reaction product export 8 14-Dihydroxyefavirenz, periplasmatic | 8,14-Dihydroxyefavirenz [cytosol] -> 8,14-Dihydroxyefavirenz [periplasm] | several | - | - | -
814DIOH_EFVtex: 8,14-Dihydroxyefavirenz diffusion extracellular to periplasm | 8,14-Dihydroxyefavirenz [extracellular space] <-> 8,14-Dihydroxyefavirenz [periplasm] | several | - | - | -
8OH_EFV_GLCtex: 8-hydroxy-Efavirenz Glucuronide diffusion extracellular to periplasm | 8-hydroxy-Efavirenz Glucuronide [extracellular space] <-> 8-hydroxy-Efavirenz Glucuronide [periplasm] | several | - | - | -
8OH_EFV_GLCt2pp: Glucuronate transport in via proton symport 8-hydroxy-Efavirenz Glucuronide, periplasmatic | 8-hydroxy-Efavirenz Glucuronide [periplasm] + H+ [periplasm] -> 8-hydroxy-Efavirenz Glucuronide [cytosol] + H+ [cytosol] | several | - | - | -
8OH_EFVtepp: beta-glucuronidase reaction product export 8-hydroxy-Efavirenz, periplasmatic | 8-hydroxy-Efavirenz [cytosol] -> 8-hydroxy-Efavirenz [periplasm] | several | - | - | -
8OH_EFVtex: 8-hydroxy-Efavirenz diffusion extracellular to periplasm | 8-hydroxy-Efavirenz [extracellular space] <-> 8-hydroxy-Efavirenz [periplasm] | several | - | - | -
AC5ASAppp: N-Acetyl-5-Aminosalicylic Acid permease, periplasmatic | N-Acetyl-5-Aminosalicylic Acid [cytosol] <-> N-Acetyl-5-Aminosalicylic Acid [periplasm] | several | - | - | -
AC5ASAtex: N-Acetyl-5-Aminosalicylic Acid diffusion extracellular to periplasm | N-Acetyl-5-Aminosalicylic Acid [extracellular space] <-> N-Acetyl-5-Aminosalicylic Acid [periplasm] | several | - | - | -
ACALDtex: acetaldehyde diffusion extracellular to periplasm | Acetaldehyde [extracellular space] <-> Acetaldehyde [periplasm] | several | - | - | -
ACALDtpp: Acetaldehyde Reversible Transport, periplasmatic | Acetaldehyde [periplasm] <-> Acetaldehyde [cytosol] | several | - | - | -
ACGAMtex: N-acetyl-D-glucosamine diffusion extracellular to periplasm | N-acetyl-D-glucosamine [extracellular space] <-> N-acetyl-D-glucosamine [periplasm] | several | - | - | -
ACGAptspp: N-Acetyl-D-glucosamine transport via PEP:Pyr PTS, periplasmatic | N-acetyl-D-glucosamine [periplasm] + Phosphoenolpyruvate [cytosol] -> N-acetyl-D-glucosamine 6-phosphate(2-) [cytosol] + Pyruvate [cytosol] | several | - | - | -
ACISNZDppp: N-Acetylisoniazid permease, periplasmatic | N-Acetylisoniazid [cytosol] <-> N-Acetylisoniazid [periplasm] | several | - | - | -
ACISNZDtex: N-Acetylisoniazid diffusion extracellular to periplasm | N-Acetylisoniazid [extracellular space] <-> N-Acetylisoniazid [periplasm] | several | - | - | -
ACMPGLUtex: Acetaminophen glucuronide diffusion extracellular to periplasm | Acetaminophen glucuronide [extracellular space] <-> Acetaminophen glucuronide [periplasm] | several | - | - | -
ACMPGLUt2pp: Glucuronate transport in via proton symport Acetaminophen glucuronide, periplasmatic | Acetaminophen glucuronide [periplasm] + H+ [periplasm] -> Acetaminophen glucuronide [cytosol] + H+ [cytosol] | several | - | - | -
ACMP_GLCtex: Acetaminophen Glucuronide diffusion extracellular to periplasm | Acetaminophen Glucuronide [extracellular space] <-> Acetaminophen Glucuronide [periplasm] | several | - | - | -
ACMP_GLCt2pp: Glucuronate transport in via proton symport Acetaminophen Glucuronide, periplasmatic | Acetaminophen Glucuronide [periplasm] + H+ [periplasm] -> Acetaminophen Glucuronide [cytosol] + H+ [cytosol] | several | - | - | -
ACMPtepp: beta-glucuronidase reaction product export Acetaminophen, periplasmatic | acetaminophen/ paracetamol [cytosol] -> acetaminophen/ paracetamol [periplasm] | several | - | - | -
ACMPtex: acetaminophen/ paracetamol diffusion extracellular to periplasm | acetaminophen/ paracetamol [extracellular space] <-> acetaminophen/ paracetamol [periplasm] | several | - | - | -
AC_AMN_B_GLY_GLCtex: Acetyl 4-Aminobenzoylglycine Glucuronide diffusion extracellular to periplasm | Acetyl 4-Aminobenzoylglycine Glucuronide [extracellular space] <-> Acetyl 4-Aminobenzoylglycine Glucuronide [periplasm] | several | - | - | -
AC_AMN_B_GLY_GLCt2pp: Glucuronate transport in via proton symport Acetyl 4-Aminobenzoylglycine Glucuronide, periplasmatic | Acetyl 4-Aminobenzoylglycine Glucuronide [periplasm] + H+ [periplasm] -> Acetyl 4-Aminobenzoylglycine Glucuronide [cytosol] + H+ [cytosol] | several | - | - | -
AC_AMN_B_GLYtepp: beta-glucuronidase reaction product export Acetyl 4-Aminobenzoylglycine, periplasmatic | Acetyl 4-Aminobenzoylglycine [cytosol] -> Acetyl 4-Aminobenzoylglycine [periplasm] | several | - | - | -
AC_AMN_B_GLYtex: Acetyl 4-Aminobenzoylglycine diffusion extracellular to periplasm | Acetyl 4-Aminobenzoylglycine [extracellular space] <-> Acetyl 4-Aminobenzoylglycine [periplasm] | several | - | - | -
ACtex: acetate diffusion extracellular to periplasm | Acetate [extracellular space] <-> Acetate [periplasm] | several | - | - | -
ACtrpp: acetate transporter, periplasmatic | Acetate [periplasm] <-> Acetate [cytosol] | several | - | - | -
ADNtex: Adenosine diffusion extracellular to periplasm | Adenosine [extracellular space] <-> Adenosine [periplasm] | several | - | - | -
ADNCNT3tcpp: Adenosine Transport Cnt3, periplasmatic | Adenosine [periplasm] + H+ [periplasm] <-> Adenosine [cytosol] + H+ [cytosol] | several | - | - | -
ADOCBLtex: Adenosylcobalamin diffusion extracellular to periplasm | Adenosylcobalamin [extracellular space] <-> Adenosylcobalamin [periplasm] | several | - | - | -